PJ (cumbof/muODE): indole-3-acetate biosynthesis VI (bacteria)
Organism: an organism or community that the file does not name
10 reactions and 4 genes.

- 2-Oxoglutarate + L-Aspartate <=> L-Glutamate + Oxaloacetate in the cytosol. L-Aspartate:2-oxoglutarate aminotransferase (EC 2.6.1.1, 2.6.1.57, 2.6.1.27), encoded by CP102285_1_1484 or CP102285_1_3365 or CP102285_1_3614.
- 2-Oxoglutarate + L-Tryptophan <=> L-Glutamate + Indolepyruvate in the cytosol. L-Tryptophan:2-oxoglutarate aminotransferase (EC 2.6.1.1, 2.6.1.57, 2.6.1.27), encoded by CP102285_1_1484 or CP102285_1_3365 or CP102285_1_3614.
- 2-Oxoglutarate + L-Phenylalanine <=> L-Glutamate + Phenylpyruvate in the cytosol. L-Phenylalanine:2-oxoglutarate aminotransferase (EC 2.6.1.1, 2.6.1.57, 2.6.1.27), encoded by CP102285_1_1484 or CP102285_1_3365 or CP102285_1_3614.
- 2-Oxoglutarate + L-Tyrosine <=> L-Glutamate + p-hydroxyphenylpyruvate in the cytosol. L-Tyrosine:2-oxoglutarate aminotransferase (EC 2.6.1.1, 2.6.1.57, 2.6.1.27), encoded by CP102285_1_1484 or CP102285_1_3365 or CP102285_1_3614.
- 2-Oxoglutarate + L-Cysteine <=> L-Glutamate + Mercaptopyruvate in the cytosol. L-Cysteine:2-oxoglutarate aminotransferase (EC 2.6.1.1, 2.6.1.57, 2.6.1.27), encoded by CP102285_1_1484 or CP102285_1_3365 or CP102285_1_3614.
- 2-Oxoglutarate + L-Cysteate <=> L-Glutamate + 3-Sulfopyruvate in the cytosol. L-Cysteate:2-oxoglutarate aminotransferase (EC 2.6.1.1, 2.6.1.57, 2.6.1.27), encoded by CP102285_1_1484 or CP102285_1_3365 or CP102285_1_3614.
- 2-Oxoglutarate + 3-Sulfinoalanine <=> L-Glutamate + 3-Sulfinopyruvate in the cytosol. 3-Sulfino-L-alanine:2-oxoglutarate aminotransferase (EC 2.6.1.1, 2.6.1.57, 2.6.1.27), encoded by CP102285_1_1484 or CP102285_1_3365 or CP102285_1_3614.
- 2-Oxoglutarate + 5-Hydroxy-L-tryptophan <=> L-Glutamate + 5-Hydroxyindolepyruvate in the cytosol. 5-Hydroxy-L-tryptophan:2-oxoglutarate aminotransferase (EC 2.6.1.1, 2.6.1.57, 2.6.1.27), encoded by CP102285_1_1484 or CP102285_1_3365 or CP102285_1_3614.
- 2-Oxoglutarate + (2S,4R)-2-amino-4-hydroxypentanedioate <=> L-Glutamate + (2R)-2-hydroxy-4-oxopentanedioate in the cytosol. L-erythro-4-Hydroxyglutamate:2-oxoglutarate aminotransferase (EC 2.6.1.1, 2.6.1.57, 2.6.1.27), encoded by CP102285_1_1484 or CP102285_1_3365 or CP102285_1_3614.
- H+ + Indolepyruvate => CO2 + Indoleacetaldehyde in the cytosol. 3-(indol-3-yl)pyruvate carboxy-lyase [(2-indol-3-yl)acetaldehyde-forming] (EC 4.1.1.43), encoded by CP102285_1_1451.